RNA degradation - Lactobacillus helveticus H9
KEGG pathway lhh03018
Organism: Lactobacillus helveticus H9 (Prokaryotes > Bacteria > Bacilli > Lactobacillus)
Derived from the reference map by orthology, which does not show that the pathway is active here.
Class: Genetic Information Processing > Folding, sorting and degradation

## Genes
* eno (LBH_0783): Enolase 1 [K01689; EC 4.2.1.11]
* LBH_1448: Ribonuclease R [K12573; EC 3.1.13.1]
* LBH_0217: DEAD box ATP-dependent RNA helicase SrmB [K05592; EC 5.6.2.7]
* LBH_0897: ATP-dependent DNA helicase RecQ [K03654; EC 5.6.2.4]
* LBH_0572: HDIG domain protein [K18682; EC 3.1.-.-]
* LBH_0731: Metallo-beta-lactamase superfamily protein [K12574; EC 3.1.-.-]
* LBH_0745: Metallo-beta-lactamase superfamily protein [K12574; EC 3.1.-.-]
* LBH_0858: 6-phosphofructokinase isozyme 1 [K00850; EC 2.7.1.11]
* dnaK (LBH_1098): Chaperone protein dnaK [K04043]
* groEL (LBH_0347): 60 kDa chaperonin [K04077; EC 5.6.1.7]
